# Biosynthesis of cofactors - Pandoraea faecigallinarum (part 1 of 2)
KEGG pathway pfg01240
Organism: Pandoraea faecigallinarum (Prokaryotes > Bacteria > Betaproteobacteria > Pandoraea)
Genes are placed on KEGG's reference pathway by orthology. The organism may not use every step.
Class: Pathway map

Cobalamin biosynthesis, cobyrinate a,c-diamide => cobalamin (module M00122, complete in this genome)
1. Cob(II)yrinate a,c diamide => Adenosyl cobyrinate a,c diamide. 2 ATP + 2 Cob(II)yrinate a,c diamide + [Reduced NADPH---hemoprotein reductase] <=> 2 Triphosphate + 2 Adenosyl cobyrinate a,c diamide + [Oxidized NADPH---hemoprotein reductase] (R12184, EC 2.5.1.17). Catalysed by cob(I)alamin adenosyltransferase: AB870_06725; cob(I)alamin adenosyltransferase: AB870_05630.
2. Adenosyl cobyrinate a,c diamide => Adenosyl cobyrinate hexaamide. Adenosyl cobyrinate a,c diamide + 4 L-Glutamine + 4 ATP + 4 H2O <=> Adenosyl cobyrinate hexaamide + 4 L-Glutamate + 4 Orthophosphate + 4 ADP (R05225, EC 6.3.5.10). Catalysed by adenosylcobyric acid synthase: AB870_17545.
3. Adenosyl cobyrinate hexaamide => Adenosyl cobinamide. ATP + Adenosyl cobyrinate hexaamide + (R)-1-Aminopropan-2-ol <=> ADP + Orthophosphate + Adenosyl cobinamide (R07302, EC 6.3.1.10). Catalysed by cobalamin biosynthesis protein CobC: AB870_17530; adenosylcobinamide-phosphate synthase: AB870_17535, AB870_19155.
4. Adenosyl cobinamide => Adenosyl cobinamide phosphate. Adenosyl cobinamide + ATP <=> Adenosyl cobinamide phosphate + ADP (R05221, EC 2.7.1.156). Catalysed by adenosylcobinamide kinase / adenosylcobinamide-phosphate guanylyltransferase: AB870_17540. Alternatively: Adenosyl cobinamide + GTP <=> Adenosyl cobinamide phosphate + GDP (R06558, EC 2.7.1.156). Catalysed by adenosylcobinamide kinase / adenosylcobinamide-phosphate guanylyltransferase: AB870_17540.
* Alternative to steps 3-4: Adenosyl cobyrinate hexaamide => Adenosyl cobinamide phosphate. Adenosyl cobyrinate hexaamide + D-1-Aminopropan-2-ol O-phosphate + ATP <=> Adenosyl cobinamide phosphate + ADP + Orthophosphate (R06529, EC 6.3.1.10). Catalysed by cobalamin biosynthesis protein CobC: AB870_17530; adenosylcobinamide-phosphate synthase: AB870_17535, AB870_19155.
5. Adenosyl cobinamide phosphate => Adenosine-GDP-cobinamide. Adenosyl cobinamide phosphate + GTP <=> Adenosine-GDP-cobinamide + Diphosphate (R05222, EC 2.7.7.62). Catalysed by adenosylcobinamide kinase / adenosylcobinamide-phosphate guanylyltransferase: AB870_17540.
6. New starting compound: Dimethylbenzimidazole => N1-(5-Phospho-alpha-D-ribosyl)-5,6-dimethylbenzimidazole. Nicotinate D-ribonucleotide + Dimethylbenzimidazole <=> Nicotinate + N1-(5-Phospho-alpha-D-ribosyl)-5,6-dimethylbenzimidazole + H+ (R04148, EC 2.4.2.21). Catalysed by nicotinate-nucleotide--dimethylbenzimidazole phosphoribosyltransferase: AB870_17505.
7. N1-(5-Phospho-alpha-D-ribosyl)-5,6-dimethylbenzimidazole => alpha-Ribazole. N1-(5-Phospho-alpha-D-ribosyl)-5,6-dimethylbenzimidazole + H2O <=> alpha-Ribazole + Orthophosphate (R04594, EC 3.1.3.73). Catalysed by alpha-ribazole phosphatase: AB870_17515.
8. Adenosine-GDP-cobinamide + alpha-Ribazole => Cobamide coenzyme. Cobamide coenzyme + GMP <=> Adenosine-GDP-cobinamide + alpha-Ribazole (R05223, EC 2.7.8.26). Catalysed by adenosylcobinamide-GDP ribazoletransferase: AB870_17510.

Ubiquinone biosynthesis, prokaryotes, chorismate (+ polyprenyl-PP) => ubiquinol (module M00117, complete in this genome)
1. Chorismate <=> 4-Hydroxybenzoate. 4-Hydroxybenzoate + Pyruvate <=> Chorismate (R01302, EC 4.1.3.40). Catalysed by chorismate lyase: AB870_19400.
2. 4-Hydroxybenzoate + all-trans-Polyprenyl diphosphate => 4-Hydroxy-3-polyprenylbenzoate. all-trans-Polyprenyl diphosphate + 4-Hydroxybenzoate <=> 4-Hydroxy-3-polyprenylbenzoate + Diphosphate (R05000, EC 2.5.1.39). Catalysed by 4-hydroxybenzoate polyprenyltransferase: AB870_06775.
3. 4-Hydroxy-3-polyprenylbenzoate => 2-Polyprenylphenol. 2-Polyprenylphenol + CO2 <=> 4-Hydroxy-3-polyprenylbenzoate (R04985, EC 4.1.1.98). Catalysed by 4-hydroxy-3-polyprenylbenzoate decarboxylase: AB870_16750; flavin prenyltransferase: AB870_08925.
4. 2-Polyprenylphenol => 2-Polyprenyl-6-hydroxyphenol. 2-Polyprenylphenol + NADPH + H+ + Oxygen <=> 2-Polyprenyl-6-hydroxyphenol + NADP+ + H2O (R08768, EC 1.14.13.240). Catalysed by 2-polyprenylphenol 6-hydroxylase: AB870_08850.
5. 2-Polyprenyl-6-hydroxyphenol => 2-Polyprenyl-6-methoxyphenol. 2-Polyprenyl-6-hydroxyphenol + S-Adenosyl-L-methionine <=> 2-Polyprenyl-6-methoxyphenol + S-Adenosyl-L-homocysteine (R08769, EC 2.1.1.222). Catalysed by 2-polyprenyl-6-hydroxyphenyl methylase / 3-demethylubiquinone-9 3-methyltransferase: AB870_19085.
6. 2-Polyprenyl-6-methoxyphenol => 2-Methoxy-6-all-trans-polyprenyl-1,4-benzoquinol. 2-Polyprenyl-6-methoxyphenol + Oxygen <=> 2-Methoxy-6-all-trans-polyprenyl-1,4-benzoquinol + H2O (R12658, EC 1.14.13.-). Catalysed by 2-octaprenyl-6-methoxyphenol hydroxylase: AB870_08095.
7. 2-Methoxy-6-all-trans-polyprenyl-1,4-benzoquinol => 5-Methoxy-2-methyl-3-(all-trans-polyprenyl)benzene-1,4-diol. S-Adenosyl-L-methionine + 2-Methoxy-6-all-trans-polyprenyl-1,4-benzoquinol <=> S-Adenosyl-L-homocysteine + 5-Methoxy-2-methyl-3-(all-trans-polyprenyl)benzene-1,4-diol (R09737, EC 2.1.1.201). Catalysed by demethylmenaquinone methyltransferase / 2-methoxy-6-polyprenyl-1,4-benzoquinol methylase: AB870_15340.
8. 5-Methoxy-2-methyl-3-(all-trans-polyprenyl)benzene-1,4-diol => 3-Demethylubiquinol. 5-Methoxy-2-methyl-3-(all-trans-polyprenyl)benzene-1,4-diol + Reduced acceptor + Oxygen <=> 3-Demethylubiquinol + Acceptor + H2O (R12067, EC 1.14.99.60). Catalysed by 3-demethoxyubiquinol 3-hydroxylase: AB870_08610.
9. 3-Demethylubiquinol => Ubiquinol. S-Adenosyl-L-methionine + 3-Demethylubiquinol <=> S-Adenosyl-L-homocysteine + Ubiquinol (R12657, EC 2.1.1.64). Catalysed by 2-polyprenyl-6-hydroxyphenyl methylase / 3-demethylubiquinone-9 3-methyltransferase: AB870_19085.

Tetrahydrofolate biosynthesis, GTP => THF (module M00126, complete in this genome)
1. GTP => Formamidopyrimidine nucleoside triphosphate. GTP + H2O <=> Formamidopyrimidine nucleoside triphosphate (R00428, EC 3.5.4.16). Catalysed by GTP cyclohydrolase IA: AB870_02340; GTP cyclohydrolase IB: AB870_02900.
2. Formamidopyrimidine nucleoside triphosphate => 2,5-Diaminopyrimidine nucleoside triphosphate. Formamidopyrimidine nucleoside triphosphate + H2O <=> 2,5-Diaminopyrimidine nucleoside triphosphate + Formate (R05046, EC 3.5.4.16). Catalysed by GTP cyclohydrolase IA: AB870_02340; GTP cyclohydrolase IB: AB870_02900.
3. 2,5-Diaminopyrimidine nucleoside triphosphate <=> 2,5-Diamino-6-(5'-triphosphoryl-3',4'-trihydroxy-2'-oxopentyl)-amino-4-oxopyrimidine (R05048, EC 3.5.4.16). Catalysed by GTP cyclohydrolase IA: AB870_02340; GTP cyclohydrolase IB: AB870_02900.
4. 2,5-Diamino-6-(5'-triphosphoryl-3',4'-trihydroxy-2'-oxopentyl)-amino-4-oxopyrimidine => 7,8-Dihydroneopterin 3'-triphosphate. 7,8-Dihydroneopterin 3'-triphosphate + H2O <=> 2,5-Diamino-6-(5'-triphosphoryl-3',4'-trihydroxy-2'-oxopentyl)-amino-4-oxopyrimidine (R04639, EC 3.5.4.16). Catalysed by GTP cyclohydrolase IA: AB870_02340; GTP cyclohydrolase IB: AB870_02900.
5. 7,8-Dihydroneopterin 3'-triphosphate => Dihydroneopterin phosphate. 7,8-Dihydroneopterin 3'-triphosphate + H2O <=> Dihydroneopterin phosphate + Diphosphate (R04638, EC 3.6.1.67). Catalysed by dihydroneopterin triphosphate diphosphatase: AB870_15380.
6. Dihydroneopterin phosphate => 7,8-Dihydroneopterin. Reaction R04621. No gene is listed for this step.
7. 7,8-Dihydroneopterin => 6-(Hydroxymethyl)-7,8-dihydropterin. 7,8-Dihydroneopterin <=> Glycolaldehyde + 6-(Hydroxymethyl)-7,8-dihydropterin (R03504, EC 4.1.2.25). Catalysed by 7,8-dihydroneopterin aldolase/epimerase/oxygenase: AB870_12970.
8. 6-(Hydroxymethyl)-7,8-dihydropterin => 6-Hydroxymethyl-7,8-dihydropterin diphosphate. ATP + 6-(Hydroxymethyl)-7,8-dihydropterin <=> AMP + 6-Hydroxymethyl-7,8-dihydropterin diphosphate (R03503, EC 2.7.6.3). Catalysed by 2-amino-4-hydroxy-6-hydroxymethyldihydropteridine diphosphokinase: AB870_06600.
9. From the product of step 7: 6-(Hydroxymethyl)-7,8-dihydropterin => Dihydropteroate. 6-(Hydroxymethyl)-7,8-dihydropterin + 4-Aminobenzoate <=> Dihydropteroate + H2O (R03066, EC 2.5.1.15). Catalysed by dihydropteroate synthase: AB870_03305.
10. From the product of step 8: 6-Hydroxymethyl-7,8-dihydropterin diphosphate => Dihydropteroate. 6-Hydroxymethyl-7,8-dihydropterin diphosphate + 4-Aminobenzoate <=> Diphosphate + Dihydropteroate (R03067, EC 2.5.1.15). Catalysed by dihydropteroate synthase: AB870_03305.
11. Dihydropteroate => Dihydrofolate. ATP + Dihydropteroate + L-Glutamate <=> ADP + Orthophosphate + Dihydrofolate (R02237, EC 6.3.2.12, 6.3.2.17). Catalysed by dihydrofolate synthase / folylpolyglutamate synthase: AB870_20060.
12. Dihydrofolate <=> Tetrahydrofolate. Tetrahydrofolate + NAD+ <=> Dihydrofolate + NADH + H+ (R00936, EC 1.5.1.3). Catalysed by dihydrofolate reductase: AB870_19225. Alternatively: Tetrahydrofolate + NADP+ <=> Dihydrofolate + NADPH + H+ (R00939, EC 1.5.1.3). Catalysed by dihydrofolate reductase: AB870_19225.

NAD biosynthesis, aspartate => quinolinate => NAD (module M00115, complete in this genome)
1. L-Aspartate => Iminoaspartate. L-Aspartate + Oxygen <=> Iminoaspartate + Hydrogen peroxide (R00481, EC 1.4.3.16). Catalysed by L-aspartate oxidase: AB870_06235. Alternatively: L-Aspartate + NAD+ <=> Iminoaspartate + NADH + H+ (R07410, EC 1.4.1.21). Catalysed by aspartate dehydrogenase: AB870_17015. Alternatively: L-Aspartate + NADP+ <=> Iminoaspartate + NADPH + H+ (R07407, EC 1.4.1.21). Catalysed by aspartate dehydrogenase: AB870_17015.
2. Iminoaspartate => Quinolinate. Quinolinate + 2 H2O + Orthophosphate <=> Iminoaspartate + Glycerone phosphate (R04292, EC 2.5.1.72). Catalysed by quinolinate synthase: AB870_06245.
3. Quinolinate => Nicotinate D-ribonucleotide. Nicotinate D-ribonucleotide + Diphosphate + CO2 <=> Quinolinate + 5-Phospho-alpha-D-ribose 1-diphosphate (R03348, EC 2.4.2.19). Catalysed by nicotinate-nucleotide pyrophosphorylase (carboxylating): AB870_06240.
4. Nicotinate D-ribonucleotide => Deamino-NAD+. ATP + Nicotinate D-ribonucleotide <=> Diphosphate + Deamino-NAD+ (R03005, EC 2.7.7.18). Catalysed by nicotinate-nucleotide adenylyltransferase: AB870_05795.
5. Deamino-NAD+ => NAD+. ATP + Deamino-NAD+ + L-Glutamine + H2O <=> AMP + Diphosphate + NAD+ + L-Glutamate (R00257, EC 6.3.5.1). Catalysed by NAD+ synthase (glutamine-hydrolysing): AB870_17730.

Pyrimidine ribonucleotide biosynthesis, UMP => UDP/UTP,CDP/CTP (module M00052, complete in this genome)
1. UMP <=> UDP. ATP + UMP <=> ADP + UDP (R00158, EC 2.7.4.22). Catalysed by uridylate kinase: AB870_21500.
2. UDP <=> UTP. ATP + UDP <=> ADP + UTP (R00156, EC 2.7.4.6). Catalysed by nucleoside-diphosphate kinase: AB870_20395.
3. UTP => CTP. ATP + UTP + Ammonia <=> ADP + Orthophosphate + CTP (R00571, EC 6.3.4.2). Catalysed by CTP synthase: AB870_19625. Alternatively: ATP + UTP + L-Glutamine + H2O <=> ADP + Orthophosphate + CTP + L-Glutamate (R00573, EC 6.3.4.2). Catalysed by CTP synthase: AB870_19625.
4. CTP <=> CDP. ATP + CDP <=> ADP + CTP (R00570, EC 2.7.4.6). Catalysed by nucleoside-diphosphate kinase: AB870_20395.

Pantothenate biosynthesis, valine/L-aspartate => pantothenate (module M00119, complete in this genome)
1. L-Valine <=> 3-Methyl-2-oxobutanoic acid. L-Valine + 2-Oxoglutarate <=> 3-Methyl-2-oxobutanoic acid + L-Glutamate (R01214, EC 2.6.1.42). Catalysed by branched-chain amino acid aminotransferase: AB870_14495.
2. 3-Methyl-2-oxobutanoic acid => 2-Dehydropantoate. 5,10-Methylenetetrahydrofolate + 3-Methyl-2-oxobutanoic acid + H2O <=> Tetrahydrofolate + 2-Dehydropantoate (R01226, EC 2.1.2.11). Catalysed by 3-methyl-2-oxobutanoate hydroxymethyltransferase: AB870_06610.
3. 2-Dehydropantoate => (R)-Pantoate. (R)-Pantoate + NADP+ <=> 2-Dehydropantoate + NADPH + H+ (R02472, EC 1.1.1.169). Catalysed by 2-dehydropantoate 2-reductase: AB870_09945, AB870_18480.
4. New starting compound: L-Aspartate => beta-Alanine. L-Aspartate <=> beta-Alanine + CO2 (R00489, EC 4.1.1.11). Catalysed by aspartate 1-decarboxylase: AB870_17555.
5. (R)-Pantoate + beta-Alanine => Pantothenate. ATP + (R)-Pantoate + beta-Alanine <=> AMP + Diphosphate + Pantothenate (R02473, EC 6.3.2.1). Catalysed by pantoate--beta-alanine ligase: AB870_17560.

Coenzyme A biosynthesis, pantothenate => CoA (module M00120, complete in this genome)
1. Pantothenate => D-4'-Phosphopantothenate. ATP + Pantothenate <=> ADP + D-4'-Phosphopantothenate (R03018, EC 2.7.1.33). Catalysed by type III pantothenate kinase: AB870_25745.
2. D-4'-Phosphopantothenate => (R)-4'-Phosphopantothenoyl-L-cysteine. CTP + D-4'-Phosphopantothenate + L-Cysteine <=> CMP + Diphosphate + (R)-4'-Phosphopantothenoyl-L-cysteine (R04231, EC 6.3.2.5). Catalysed by phosphopantothenoylcysteine decarboxylase / phosphopantothenate---cysteine ligase: AB870_06285.
3. (R)-4'-Phosphopantothenoyl-L-cysteine => Pantetheine 4'-phosphate. (R)-4'-Phosphopantothenoyl-L-cysteine <=> Pantetheine 4'-phosphate + CO2 (R03269, EC 4.1.1.36). Catalysed by phosphopantothenoylcysteine decarboxylase / phosphopantothenate---cysteine ligase: AB870_06285.
4. Pantetheine 4'-phosphate => Dephospho-CoA. ATP + Pantetheine 4'-phosphate <=> Diphosphate + Dephospho-CoA (R03035, EC 2.7.7.3). Catalysed by pantetheine-phosphate adenylyltransferase: AB870_14060.
5. Dephospho-CoA => CoA. ATP + Dephospho-CoA <=> ADP + CoA (R00130, EC 2.7.1.24). Catalysed by dephospho-CoA kinase: AB870_08485.

Biotin biosynthesis, pimeloyl-ACP/CoA => biotin (module M00123, complete in this genome)
1. Pimeloyl-[acyl-carrier protein] => 8-Amino-7-oxononanoate. Pimeloyl-[acyl-carrier protein] + L-Alanine <=> 8-Amino-7-oxononanoate + Acyl-carrier protein + CO2 (R10124, EC 2.3.1.47). Catalysed by 8-amino-7-oxononanoate synthase: AB870_13355.
2. New starting compound: Pimeloyl-CoA => 8-Amino-7-oxononanoate. Pimeloyl-CoA + L-Alanine <=> 8-Amino-7-oxononanoate + CoA + CO2 (R03210, EC 2.3.1.47). Catalysed by 8-amino-7-oxononanoate synthase: AB870_13355.
3. 8-Amino-7-oxononanoate => 7,8-Diaminononanoate. S-Adenosyl-L-methionine + 8-Amino-7-oxononanoate <=> S-Adenosyl-4-methylthio-2-oxobutanoate + 7,8-Diaminononanoate (R03231, EC 2.6.1.62). Catalysed by adenosylmethionine---8-amino-7-oxononanoate aminotransferase: AB870_13360.
4. 7,8-Diaminononanoate => Dethiobiotin. ATP + 7,8-Diaminononanoate + CO2 <=> ADP + Orthophosphate + Dethiobiotin (R03182, EC 6.3.3.3). Catalysed by dethiobiotin synthetase: AB870_13350.
5. Dethiobiotin => Biotin. Dethiobiotin + Sulfur donor + 2 S-Adenosyl-L-methionine + 2 e- + 2 H+ <=> Biotin + 2 L-Methionine + 2 5'-Deoxyadenosine (R01078, EC 2.8.1.6). Catalysed by biotin synthase: AB870_13345.

Adenine ribonucleotide biosynthesis, IMP => ADP,ATP (module M00049, complete in this genome)
1. IMP => N6-(1,2-Dicarboxyethyl)-AMP. GTP + IMP + L-Aspartate <=> GDP + Orthophosphate + N6-(1,2-Dicarboxyethyl)-AMP (R01135, EC 6.3.4.4). Catalysed by adenylosuccinate synthase: AB870_13885, AB870_20465.
2. N6-(1,2-Dicarboxyethyl)-AMP => AMP. N6-(1,2-Dicarboxyethyl)-AMP <=> Fumarate + AMP (R01083, EC 4.3.2.2). Catalysed by adenylosuccinate lyase: AB870_15770.
3. AMP => ADP. ATP + AMP <=> 2 ADP (R00127, EC 2.7.4.3). Catalysed by adenylate kinase: AB870_06430.
4. ADP => ATP. ATP + NDP <=> ADP + Nucleoside triphosphate (R00331, EC 2.7.4.6). Catalysed by nucleoside-diphosphate kinase: AB870_20395.

Lipoic acid biosynthesis, plants and bacteria, octanoyl-ACP => dihydrolipoyl-E2/H (module M00881, complete in this genome)
1. Octanoyl-[acp] => [Lipoyl-carrier protein E2]-N6-octanoyl-L-lysine. Octanoyl-[acp] + Lipoyl-carrier protein E2 <=> [Lipoyl-carrier protein E2]-N6-octanoyl-L-lysine + Acyl-carrier protein (R12427, EC 2.3.1.181). Catalysed by lipoyl(octanoyl) transferase: AB870_13690.
2. [Lipoyl-carrier protein E2]-N6-octanoyl-L-lysine => Enzyme N6-(dihydrolipoyl)lysine. [Lipoyl-carrier protein E2]-N6-octanoyl-L-lysine + [Fe-S] cluster scaffold protein carrying a [4Fe-4S]2+ cluster + 2 S-Adenosyl-L-methionine + 2 Reduced [2Fe-2S] ferredoxin + 8 H+ <=> Enzyme N6-(dihydrolipoyl)lysine + [Fe-S] cluster scaffold protein + 2 Hydrogen sulfide + 4 Fe2+ + 2 L-Methionine + 2 5'-Deoxyadenosine + 2 Oxidized [2Fe-2S] ferredoxin (R12423, EC 2.8.1.8). Catalysed by lipoyl synthase: AB870_13695.
3. From the substrate of step 1: Octanoyl-[acp] => [Glycine cleavage system H]-N6-octanoyl-L-lysine. Octanoyl-[acp] + Glycine cleavage system H <=> [Glycine cleavage system H]-N6-octanoyl-L-lysine + Acyl-carrier protein (R12428, EC 2.3.1.181). Catalysed by lipoyl(octanoyl) transferase: AB870_13690.
4. [Glycine cleavage system H]-N6-octanoyl-L-lysine => Dihydrolipoylprotein. [Glycine cleavage system H]-N6-octanoyl-L-lysine + [Fe-S] cluster scaffold protein carrying a [4Fe-4S]2+ cluster + 2 S-Adenosyl-L-methionine + 2 Reduced [2Fe-2S] ferredoxin + 8 H+ <=> Dihydrolipoylprotein + [Fe-S] cluster scaffold protein + 2 Hydrogen sulfide + 4 Fe2+ + 2 L-Methionine + 2 5'-Deoxyadenosine + 2 Oxidized [2Fe-2S] ferredoxin (R12424, EC 2.8.1.8). Catalysed by lipoyl synthase: AB870_13695.

Glutathione biosynthesis, glutamate => glutathione (module M00118, complete in this genome)
1. L-Glutamate => gamma-L-Glutamyl-L-cysteine. ATP + L-Glutamate + L-Cysteine <=> ADP + Orthophosphate + gamma-L-Glutamyl-L-cysteine (R00894, EC 6.3.2.2). Catalysed by glutamate---cysteine ligase: AB870_01490, AB870_13790.
2. gamma-L-Glutamyl-L-cysteine => Glutathione. ATP + gamma-L-Glutamyl-L-cysteine + Glycine <=> ADP + Orthophosphate + Glutathione (R00497, EC 6.3.2.3). Catalysed by glutathione synthase: AB870_13800.

Cobalamin biosynthesis, aerobic, uroporphyrinogen III => precorrin 2 => cobyrinate a,c-diamide (module M00925, partly present)
1. Uroporphyrinogen III => Precorrin 2. 2 S-Adenosyl-L-methionine + Uroporphyrinogen III <=> 2 S-Adenosyl-L-homocysteine + Precorrin 2 (R03194, EC 2.1.1.107). Catalysed by uroporphyrin-III C-methyltransferase: AB870_05465, AB870_17225.
2. Precorrin 2 => Precorrin 3A. S-Adenosyl-L-methionine + Precorrin 2 <=> S-Adenosyl-L-homocysteine + Precorrin 3A + H+ (R03948, EC 2.1.1.130). Catalysed by precorrin-2/cobalt-factor-2 C20-methyltransferase: AB870_05595.
3. Precorrin 3A => Precorrin 3B. Precorrin 3A + Oxygen + NADH + H+ <=> Precorrin 3B + NAD+ + H2O (R05217, EC 1.14.13.83). Catalysed by precorrin-3B synthase: AB870_05585.
4. Precorrin 3B => Precorrin 4. S-Adenosyl-L-methionine + Precorrin 3B <=> S-Adenosyl-L-homocysteine + Precorrin 4 (R05180, EC 2.1.1.131). Catalysed by cobalt-precorrin 5A hydrolase / cobalt-factor III methyltransferase / precorrin-3B C17-methyltransferase: AB870_05600.
5. Precorrin 4 => Precorrin 5. S-Adenosyl-L-methionine + Precorrin 4 <=> S-Adenosyl-L-homocysteine + Precorrin 5 (R05181, EC 2.1.1.133). Catalysed by precorrin-4/cobalt-precorrin-4 C11-methyltransferase: AB870_05570.
6. Precorrin 5 => Precorrin 6X. Precorrin 6X + Acetate + S-Adenosyl-L-homocysteine <=> Precorrin 5 + S-Adenosyl-L-methionine + H2O (R05219, EC 2.1.1.152). Catalysed by precorrin-6A synthase: AB870_05565.
7. Precorrin 6X => Precorrin 6Y. Reaction R05150. No gene is listed for this step.
8. Precorrin 6Y => Precorrin 8X. 2 S-Adenosyl-L-methionine + Precorrin 6Y <=> 2 S-Adenosyl-L-homocysteine + Precorrin 8X + CO2 (R05149, EC 2.1.1.132). Catalysed by precorrin-6B C5,15-methyltransferase / cobalt-precorrin-6B C5,C15-methyltransferase: AB870_05580.
9. Precorrin 8X <=> Hydrogenobyrinate (R05177, EC 5.4.99.61). Catalysed by precorrin-8X/cobalt-precorrin-8 methylmutase: AB870_05590.
10. Hydrogenobyrinate => Hydrogenobyrinate a,c diamide. Hydrogenobyrinate + 2 L-Glutamine + 2 ATP + 2 H2O <=> Hydrogenobyrinate a,c diamide + 2 Orthophosphate + 2 L-Glutamate + 2 ADP (R05224, EC 6.3.5.9). Catalysed by cobyrinic acid a,c-diamide synthase: AB870_05635.
11. Hydrogenobyrinate a,c diamide => Cob(II)yrinate a,c diamide. Hydrogenobyrinate a,c diamide + Cobalt ion + ATP + H2O <=> Cob(II)yrinate a,c diamide + Orthophosphate + ADP + H+ (R05227, EC 6.6.1.2). Catalysed by cobaltochelatase CobN: AB870_05615; cobaltochelatase CobS: AB870_15085; cobaltochelatase CobT: AB870_15090.

Cobalamin biosynthesis, anaerobic, uroporphyrinogen III => sirohydrochlorin => cobyrinate a,c-diamide (module M00924, partly present)
1. Uroporphyrinogen III => Precorrin 2. Reaction R03194 (AB870_05465, AB870_17225), as in step 1 of module M00925.
2. Precorrin 2 => Sirohydrochlorin. Reaction R03947. No gene is listed for this step.
3. Sirohydrochlorin => Cobalt-sirohydrochlorin. Sirohydrochlorin + Cobalt ion <=> Cobalt-sirohydrochlorin + 2 H+ (R05807, EC 4.99.1.3). Catalysed by sirohydrochlorin cobaltochelatase: AB870_17245.
4. Cobalt-sirohydrochlorin => Cobalt-factor III. Cobalt-sirohydrochlorin + S-Adenosyl-L-methionine <=> Cobalt-factor III + S-Adenosyl-L-homocysteine (R05808, EC 2.1.1.151). Catalysed by precorrin-2/cobalt-factor-2 C20-methyltransferase: AB870_05595.
5. Cobalt-factor III => Cobalt-precorrin 4. S-Adenosyl-L-methionine + Cobalt-factor III + Reduced acceptor <=> S-Adenosyl-L-homocysteine + Cobalt-precorrin 4 + Acceptor (R11580, EC 2.1.1.272). Catalysed by cobalt-precorrin 5A hydrolase / cobalt-factor III methyltransferase / precorrin-3B C17-methyltransferase: AB870_05600.
6. Cobalt-precorrin 4 => Cobalt-precorrin 5A. Cobalt-precorrin 4 + S-Adenosyl-L-methionine <=> Cobalt-precorrin 5A + S-Adenosyl-L-homocysteine (R05810, EC 2.1.1.271). Catalysed by precorrin-4/cobalt-precorrin-4 C11-methyltransferase: AB870_05570.
7. Cobalt-precorrin 5A => Cobalt-precorrin 5B. Cobalt-precorrin 5A + H2O <=> Cobalt-precorrin 5B + Acetaldehyde (R07772, EC 3.7.1.12). Catalysed by cobalt-precorrin 5A hydrolase / cobalt-factor III methyltransferase / precorrin-3B C17-methyltransferase: AB870_05600.
8. Cobalt-precorrin 5B => Cobalt-precorrin 6. Reaction R07773. No gene is listed for this step.
9. Cobalt-precorrin 6 => Cobalt-dihydro-precorrin 6. Reaction R05812. No gene is listed for this step.
10. Cobalt-dihydro-precorrin 6 => Cobalt-precorrin 7. Cobalt-dihydro-precorrin 6 + S-Adenosyl-L-methionine <=> Cobalt-precorrin 7 + S-Adenosyl-L-homocysteine + CO2 (R07774, EC 2.1.1.196). Catalysed by precorrin-6B C5,15-methyltransferase / cobalt-precorrin-6B C5,C15-methyltransferase: AB870_05580.
11. Cobalt-precorrin 7 => Cobalt-precorrin 8. Cobalt-precorrin 7 + S-Adenosyl-L-methionine <=> Cobalt-precorrin 8 + S-Adenosyl-L-homocysteine (R07775, EC 2.1.1.289). Catalysed by precorrin-6B C5,15-methyltransferase / cobalt-precorrin-6B C5,C15-methyltransferase: AB870_05580.
12. Cobalt-precorrin 8 <=> Cobyrinate (R05814, EC 5.4.99.60). Catalysed by precorrin-8X/cobalt-precorrin-8 methylmutase: AB870_05590.
13. Cobyrinate => Cob(II)yrinate a,c diamide. Cobyrinate + 2 L-Glutamine + 2 ATP + 2 H2O <=> Cob(II)yrinate a,c diamide + 2 L-Glutamate + 2 ADP + 2 Orthophosphate (R05815, EC 6.3.5.11). Catalysed by cobyrinic acid a,c-diamide synthase: AB870_05635.

Heme biosynthesis, plants and bacteria, glutamate => heme (module M00121, partly present)
1. L-Glutamate => L-Glutamyl-tRNA(Glu). tRNA(Glu) + L-Glutamate + ATP <=> L-Glutamyl-tRNA(Glu) + Diphosphate + AMP (R05578, EC 6.1.1.17). Catalysed by glutamyl-tRNA synthetase: AB870_20135.
2. L-Glutamyl-tRNA(Glu) => (S)-4-Amino-5-oxopentanoate. L-Glutamyl-tRNA(Glu) + NADPH + H+ <=> (S)-4-Amino-5-oxopentanoate + tRNA(Glu) + NADP+ (R04109, EC 1.2.1.70). Catalysed by glutamyl-tRNA reductase: AB870_08905.
3. (S)-4-Amino-5-oxopentanoate => 5-Aminolevulinate. 5-Aminolevulinate <=> (S)-4-Amino-5-oxopentanoate (R02272, EC 5.4.3.8). Catalysed by glutamate-1-semialdehyde 2,1-aminomutase: AB870_16855.
4. 5-Aminolevulinate => Porphobilinogen. 2 5-Aminolevulinate <=> Porphobilinogen + 2 H2O (R00036, EC 4.2.1.24). Catalysed by porphobilinogen synthase: AB870_09710.
